Cardiolipin Biosynthesis CL(a-15:0/18:2(9Z,11Z)/i-20:0/25:0) (SMP0702265)

Organism: Rattus norvegicus
Category: Metabolite Pathway / Metabolic
Propagated by homology from SMP0242051

Description
Cardiolipin (CL) is an important component of the inner mitochondrial membrane where it constitutes about 20% of the total lipid composition. It is essential for the optimal function of numerous enzymes that are involved in mitochondrial energy metabolism (Wikipedia). Cardiolipin biosynthesis occurs mainly in the mitochondria, but there also exists an alternative synthesis route for CDP-diacylglycerol that takes place in the endoplasmic reticulum. This second route may supplement this pathway. All membrane-localized enzymes are coloured dark green in the image. First, dihydroxyacetone phosphate (or glycerone phosphate) from glycolysis is used by the cytosolic enzyme glycerol-3-phosphate dehydrogenase [NAD(+)] to synthesize sn-glycerol 3-phosphate. Second, the mitochondrial outer membrane enzyme glycerol-3-phosphate acyltransferase esterifies an acyl-group to the sn-1 position of sn-glycerol 3-phosphate to form 1-acyl-sn-glycerol 3-phosphate (lysophosphatidic acid or LPA). Third, the enzyme 1-acyl-sn-glycerol-3-phosphate acyltransferase converts LPA into phosphatidic acid (PA or 1,2-diacyl-sn-glycerol 3-phosphate) by esterifying an acyl-group to the sn-2 position of the glycerol backbone. PA is then transferred to the inner mitochondrial membrane to continue cardiolipin synthesis. Fourth, magnesium-dependent phosphatidate cytidylyltransferase catalyzes the conversion of PA into CDP-diacylglycerol. Fifth, CDP-diacylglycerol--glycerol-3-phosphate 3-phosphatidyltransferase synthesizes phosphatidylglycerophosphate (PGP). Sixth, phosphatidylglycerophosphatase and protein-tyrosine phosphatase dephosphorylates PGP to form phosphatidylglycerol (PG). Last, cardiolipin synthase catalyzes the synthesis of cardiolipin by transferring a phosphatidyl group from a second CDP-diacylglycerol to PG. It requires a divalent metal cation cofactor.

References
PMID 15057822, PMID 22673903, PMID 15489334, PMID 15632090